EMBL GEMs Ruminococcus flavefaciens MC2020: Transport
Organism: Ruminococcus flavefaciens MC2020
45 reactions and 28 genes.
The model file names no subsystems; reactions are grouped by the subsystem or pathway that their identifiers have in BiGG, VMH, KEGG or MetaCyc, so a group may be only a fragment of its pathway.

reaction | equation | compartment | EC | gene rule | PMID
2 Phosphoglycolate transport inout via proton symport | H+ [extracellular space] + 2-Phosphoglycolate [extracellular space] ⇌ 2-Phosphoglycolate [cytosol] + H+ [cytosol] | several | - | - | -
5 Methylthio D ribose transport inout via proton symport | 5-Methylthio-D-ribose [extracellular space] + H+ [extracellular space] ⇌ 5-Methylthio-D-ribose [cytosol] + H+ [cytosol] | several | - | - | -
L arabinitol transport via passive diffusion | L Arabinitol [extracellular space] ⇌ L Arabinitol [cytosol] | several | - | - | -
4 aminobenzoate extracellular to cytosol | 4-Aminobenzoate [extracellular space] ⇌ 4-Aminobenzoate [cytosol] | several | - | - | -
N acetyl D mannosamine proton symport | N-Acetyl-D-mannosamine [extracellular space] + H+ [extracellular space] → N-Acetyl-D-mannosamine [cytosol] + H+ [cytosol] | several | - | - | -
Calcium efflux  via ABC system | ATP [cytosol] + Calcium [cytosol] + H2O [cytosol] → ADP [cytosol] + H+ [cytosol] + Phosphate [cytosol] + Calcium [extracellular space] | several | 3.6.3, 3.6.3.8 | WP_037329390.1 | -
Cadmium transport out via ABC system | ATP [cytosol] + Cadmium [cytosol] + H2O [cytosol] → ADP [cytosol] + H+ [cytosol] + Phosphate [cytosol] + Cadmium [extracellular space] | several | 3.6.3.46 | WP_031562106.1 or WP_037329014.1 | -
Citrulline reversible transport via proton symport | H+ [extracellular space] + L-Citrulline [extracellular space] ⇌ L-Citrulline [cytosol] + H+ [cytosol] | several | - | - | -
Citrate transport in via Zn complex | Citrate [extracellular space] + H+ [extracellular space] + Zinc [extracellular space] → Citrate [cytosol] + H+ [cytosol] + Zinc [cytosol] | several | - | - | -
Chloride transport via proton antiport (2:1) (periplasm) | H+ [cytosol] + 2 Chloride [extracellular space] ⇌ 2 Chloride [cytosol] + H+ [extracellular space] | several | - | - | -
Cobalt transport via ABC system | ATP [cytosol] + H2O [cytosol] + Co2+ [extracellular space] → ADP [cytosol] + Co2+ [cytosol] + H+ [cytosol] + Phosphate [cytosol] | several | - | WP_031562834.1 and WP_031562836.1 and WP_031562838.1 | -
Copper export via ATPase | ATP [cytosol] + Cu2+ [cytosol] + H2O [cytosol] → ADP [cytosol] + H+ [cytosol] + Phosphate [cytosol] + Cu2+ [extracellular space] | several | 3.6.3.4 | WP_031559636.1 or WP_031562422.1 | -
D-alanine transport via proton symport | D-Alanine [extracellular space] + H+ [extracellular space] ⇌ D-Alanine [cytosol] + H+ [cytosol] | several | - | WP_031561695.1 | -
Dodecanoate transport via proton symport | Dodecanoate (n-C12:0) [periplasm] + H+ [periplasm] → Dodecanoate (n-C12:0) [cytosol] + H+ [cytosol] | several | - | - | -
Dipeptide transport via ABC system  cgly | ATP [cytosol] + H2O [cytosol] + Cys-Gly [extracellular space] → ADP [cytosol] + Cys-Gly [cytosol] + H+ [cytosol] + Phosphate [cytosol] | several | - | - | -
D-serine transport via proton symport | H+ [extracellular space] + D-Serine [extracellular space] ⇌ H+ [cytosol] + D-Serine [cytosol] | several | - | WP_031561695.1 | -
Iron (II) transport via ABC system | ATP [cytosol] + H2O [cytosol] + Fe2+ [extracellular space] → ADP [cytosol] + Fe2+ [cytosol] + H+ [cytosol] + Phosphate [cytosol] | several | - | WP_031559623.1 or WP_031563653.1 or WP_037329374.1 or (WP_031562008.1 and WP_031562446.1) or (WP_031562117.1 and WP_031563653.1) | -
Iron (III) transport via ABC system | ATP [cytosol] + H2O [cytosol] + Fe3+ [extracellular space] → ADP [cytosol] + Fe3+ [cytosol] + H+ [cytosol] + Phosphate [cytosol] | several | 3.6.3.30 | WP_031562008.1 and WP_031562446.1 | -
Folate transport via proton simport | H+ [extracellular space] + Folate [extracellular space] ⇌ H+ [cytosol] + Folate [cytosol] | several | - | - | -
Galactitol transport via PEP:Pyr PTS | Phosphoenolpyruvate [cytosol] + Galactitol [extracellular space] → Galactitol 1-phosphate [cytosol] + Pyruvate [cytosol] | several | - | - | -
D-glucuronate transport via proton symport, reversible | D-Glucuronate [extracellular space] + H+ [extracellular space] ⇌ D-Glucuronate [cytosol] + H+ [cytosol] | several | - | - | -
Glucan transport via ATP transporter | ATP [cytosol] + H2O [cytosol] + Beta-1,3/1,4-glucan (Barley, n=6, Glc beta1->3,4 Glc) [extracellular space] → ADP [cytosol] + H+ [cytosol] + Phosphate [cytosol] + Beta-1,3/1,4-glucan (Barley, n=6, Glc beta1->3,4 Glc) [cytosol] | several | - | - | -
Glucan transport via ATP transporter | ATP [cytosol] + H2O [cytosol] + Beta-1,3/1,4-glucan (Barley, n=4, Glc beta1->3,4 Glc) [extracellular space] → ADP [cytosol] + H+ [cytosol] + Phosphate [cytosol] + Beta-1,3/1,4-glucan (Barley, n=4, Glc beta1->3,4 Glc) [cytosol] | several | - | - | -
Glycine betaine transport via proton symport, reversible | Glycine betaine [extracellular space] + H+ [extracellular space] ⇌ Glycine betaine [cytosol] + H+ [cytosol] | several | - | - | -
Hexadecanoate transport via proton symport | H+ [periplasm] + Hexadecanoate (n-C16:0) [periplasm] → H+ [cytosol] + Hexadecanoate (n-C16:0) [cytosol] | several | - | WP_031559752.1 | -
Indoleacetaldehyde transport  extracellular | Indole 3 acetaldehyde [cytosol] ⇌ Indole 3 acetaldehyde [extracellular space] | several | - | - | -
Potassium transport via uniport (facilitated diffusion) | Potassium [extracellular space] → Potassium [cytosol] | several | - | WP_031561720.1 | -
Lactose transport via ABC system (import) | ATP [cytosol] + H2O [cytosol] + Lactose [extracellular space] → ADP [cytosol] + H+ [cytosol] + Lactose [cytosol] + Phosphate [cytosol] | several | - | WP_031559648.1 and WP_031559651.1 and WP_051629464.1 | -
Malate HNa lactate antiporter | L-Lactate [cytosol] + Sodium [cytosol] + 2 H+ [extracellular space] + L-Malate [extracellular space] → 2 H+ [cytosol] + L-Malate [cytosol] + L-Lactate [extracellular space] + Sodium [extracellular space] | several | - | - | -
MALTHPabc | ATP [cytosol] + H2O [cytosol] + Maltoheptaose [extracellular space] → ADP [cytosol] + H+ [cytosol] + Maltoheptaose [cytosol] + Phosphate [cytosol] | several | - | - | -
MAN1P transport inout via proton symport | H+ [extracellular space] + D-Mannose 1-phosphate [extracellular space] ⇌ H+ [cytosol] + D-Mannose 1-phosphate [cytosol] | several | - | - | -
Melibiose transport via ABC system (import) | ATP [cytosol] + H2O [cytosol] + Melibiose [extracellular space] → ADP [cytosol] + H+ [cytosol] + Melibiose [cytosol] + Phosphate [cytosol] | several | - | - | -
Magnesium transport via ABC system | ATP [cytosol] + H2O [cytosol] + Magnesium [extracellular space] → ADP [cytosol] + H+ [cytosol] + Magnesium [cytosol] + Phosphate [cytosol] | several | 3.6.3.2 | WP_031559941.1 | -
Magnesium transport in/out via permease (no H+) | Magnesium [extracellular space] → Magnesium [cytosol] | several | - | WP_031563227.1 | -
Nitrate transport in via proton symport | H+ [extracellular space] + Nitrate [extracellular space] → H+ [cytosol] + Nitrate [cytosol] | several | - | - | -
Octadecanoate transport via proton symport | H+ [periplasm] + Octadecanoate (n-C18:0) [periplasm] → H+ [cytosol] + Octadecanoate (n-C18:0) [cytosol] | several | - | - | -
Octadecenoate transport via proton symport | H+ [periplasm] + Octadecenoate (n-C18:1) [periplasm] → H+ [cytosol] + Octadecenoate (n-C18:1) [cytosol] | several | - | - | -
Ornithine transport in via proton symport | H+ [extracellular space] + L Ornithine [extracellular space] → H+ [cytosol] + L Ornithine [cytosol] | several | - | - | -
Pdima translocase | Phthiocerol dimycocerosate A (Mtb) [cytosol] → Phthiocerol dimycocerosate A (Mtb) [extracellular space] | several | - | - | -
Phosphate transport in/out via three Na+ symporter | 3 Sodium [extracellular space] + Phosphate [extracellular space] → 3 Sodium [cytosol] + Phosphate [cytosol] | several | - | WP_037329379.1 | -
D-ribose transport via ABC system | ATP [cytosol] + H2O [cytosol] + D-Ribose [extracellular space] → ADP [cytosol] + H+ [cytosol] + Phosphate [cytosol] + D-Ribose [cytosol] | several | 3.6.3.17 | WP_031561599.1 and WP_031561600.1 and WP_031561601.1 and WP_051629801.1 | -
Sulfate transport in via proton symport | H+ [extracellular space] + Sulfate [extracellular space] → H+ [cytosol] + Sulfate [cytosol] | several | - | WP_031560229.1 | -
Sulfur diffusion | Sulfur [extracellular space] ⇌ Sulfur [cytosol] | several | - | none (spontaneous) | -
Tetradecanoate transport via proton symport | H+ [periplasm] + Tetradecanoate (n-C14:0) [periplasm] → H+ [cytosol] + Tetradecanoate (n-C14:0) [cytosol] | several | - | - | -
Xylotriose ABC transport | ATP [cytosol] + H2O [cytosol] + Xylotriose [extracellular space] → ADP [cytosol] + H+ [cytosol] + Phosphate [cytosol] + Xylotriose [cytosol] | several | - | - | -